AGORA2 Clostridiaceae nov ERR2230154: Pyrimidine synthesis
Organism: Clostridiaceae nov ERR2230154
23 reactions and 21 genes.

reaction | equation | compartment | EC | gene rule | PMID
CBPS: Carbamoyl-Phosphate Synthase (Glutamine-Hydrolysing) | 2 ATP + L-glutamine + H2O + Bicarbonate -> 2 ADP + Carbamoyl phosphate + L-glutamate + 2 H+ + phosphate | cytosol | 6.3.5.5 | ERR2230154.contigs.RAST.CDS.1126 and ERR2230154.contigs.RAST.CDS.1127 | -
ASPCT: aspartate carbamoyltransferase | L-aspartate + Carbamoyl phosphate -> N-Carbamoyl-L-aspartate + H+ + phosphate | cytosol | 2.1.3.2 | ERR2230154.contigs.RAST.CDS.2247 or ERR2230154.contigs.RAST.CDS.2246 | -
DHORTS: Dihydroorotase | (S)-dihydroorotate + H2O <-> N-Carbamoyl-L-aspartate + H+ | cytosol | 3.5.2.3 | ERR2230154.contigs.RAST.CDS.2245 | -
CTPS2: CTP Synthase (Glutamine) | ATP + L-glutamine + H2O + UTP -> ADP + CTP + L-glutamate + 2 H+ + phosphate | cytosol | 6.3.4.2 | ERR2230154.contigs.RAST.CDS.2961 | -
DHORD2: dihydoorotic acid dehydrogenase (quinone8) | (S)-dihydroorotate + Ubiquinone-8 -> Orotate + Ubiquinol-8 | cytosol | 1.3.5.2 | ERR2230154.contigs.RAST.CDS.2243 and (ERR2230154.contigs.RAST.CDS.3233 or ERR2230154.contigs.RAST.CDS.2242) | -
OROTPT: Orotidine-5-phosphate pyrophosphate phosphoribosyltransferase | Orotate + 5-Phospho-alpha-D-ribose 1-diphosphate -> Orotidine 5-phosphate + Diphosphate | cytosol | 2.4.2.10 | ERR2230154.contigs.RAST.CDS.2241 | -
OMPDC: Orotidine-5-Phosphate Decarboxylase | H+ + Orotidine 5-phosphate -> CO2 + UMP | cytosol | 4.1.1.23 | ERR2230154.contigs.RAST.CDS.2244 | -
DHORD5: dihydroorotic acid (menaquinone-8) | (S)-dihydroorotate + Menaquinone 8 -> Menaquinol 8 + Orotate | cytosol | 1.3.5.2 | ERR2230154.contigs.RAST.CDS.2243 and (ERR2230154.contigs.RAST.CDS.2242 or ERR2230154.contigs.RAST.CDS.3233) | -
URIK1: Uridine Kinase (ATP:Uridine) | ATP + Uridine -> ADP + H+ + UMP | cytosol | 2.7.1.213, 2.7.1.48 | ERR2230154.contigs.RAST.CDS.2007 or ERR2230154.contigs.RAST.CDS.939 | -
URIK10: cytidine kinase (dCTP:Cytidine) | Cytidine + dCTP -> CMP + dCDP + H+ | cytosol | 2.7.1.48 | ERR2230154.contigs.RAST.CDS.2007 | -
URIK11: cytidine kinase (dUTP:Cytidine) | Cytidine + dUTP -> CMP + dUDP + H+ | cytosol | 2.7.1.48 | ERR2230154.contigs.RAST.CDS.2007 | -
URIK12: cytidine kinase (dATP:Cytidine) | Cytidine + dATP -> CMP + dADP + H+ | cytosol | 2.7.1.48 | ERR2230154.contigs.RAST.CDS.2007 | -
URIK13: cytidine kinase (dGTP:Cytidine) | Cytidine + dGTP -> CMP + dGDP + H+ | cytosol | 2.7.1.48 | ERR2230154.contigs.RAST.CDS.2007 | -
URIK14: cytidine kinase (dTTP:Cytidine) | Cytidine + dTTP -> CMP + dTDP + H+ | cytosol | 2.7.1.48 | ERR2230154.contigs.RAST.CDS.2007 | -
URIK2: uridine kinase (GTP:Uridine) | GTP + Uridine -> GDP + H+ + UMP | cytosol | 2.7.1.48 | ERR2230154.contigs.RAST.CDS.2007 or ERR2230154.contigs.RAST.CDS.939 | -
URIK3: uridine kinase (ITP:Uridine) | ITP(3-) + Uridine -> H+ + IDP(3-) + UMP | cytosol | 2.7.1.48 | ERR2230154.contigs.RAST.CDS.2007 or ERR2230154.contigs.RAST.CDS.939 | -
URIK4: uridine kinase (UTP:Uridine) | Uridine + UTP -> H+ + UDP + UMP | cytosol | 2.7.1.48 | ERR2230154.contigs.RAST.CDS.2007 | -
URIK5: uridine kinase (dCTP:Uridine) | dCTP + Uridine -> dCDP + H+ + UMP | cytosol | 2.7.1.48 | ERR2230154.contigs.RAST.CDS.2007 | -
URIK6: uridine kinase (dUTP:Uridine) | dUTP + Uridine -> dUDP + H+ + UMP | cytosol | 2.7.1.48 | ERR2230154.contigs.RAST.CDS.2007 | -
URIK7: uridine kinase (dATP:Uridine) | dATP + Uridine -> dADP + H+ + UMP | cytosol | 2.7.1.48 | ERR2230154.contigs.RAST.CDS.2007 | -
URIK8: uridine kinase (dGTP:Uridine) | dGTP + Uridine -> dGDP + H+ + UMP | cytosol | 2.7.1.48 | ERR2230154.contigs.RAST.CDS.2007 | -
URIK9: uridine kinase (dTTP:Uridine) | dTTP + Uridine -> dTDP + H+ + UMP | cytosol | 2.7.1.48 | ERR2230154.contigs.RAST.CDS.2007 | -
YUMPS: yUMP synthetase | alpha-D-Ribose 5-phosphate + uracil <-> H2O + Pseudouridine 5-phosphate | cytosol | 4.2.1.70 | (ERR2230154.contigs.RAST.CDS.2103 and (ERR2230154.contigs.RAST.CDS.826 or ERR2230154.contigs.RAST.CDS.1364)) or (ERR2230154.contigs.RAST.CDS.715 and unknown genes and ERR2230154.contigs.RAST.CDS.2481 and ERR2230154.contigs.RAST.CDS.159 and (ERR2230154.contigs.RAST.CDS.2841 or ERR2230154.contigs.RAST.CDS.2586)) | -

Genes: ERR2230154.contigs.RAST.CDS.2247, ERR2230154.contigs.RAST.CDS.2246, ERR2230154.contigs.RAST.CDS.1126, ERR2230154.contigs.RAST.CDS.1127, ERR2230154.contigs.RAST.CDS.2961, ERR2230154.contigs.RAST.CDS.2243, ERR2230154.contigs.RAST.CDS.3233, ERR2230154.contigs.RAST.CDS.2242, ERR2230154.contigs.RAST.CDS.2245, ERR2230154.contigs.RAST.CDS.2244, ERR2230154.contigs.RAST.CDS.2241, ERR2230154.contigs.RAST.CDS.2007, ERR2230154.contigs.RAST.CDS.939, ERR2230154.contigs.RAST.CDS.2103, ERR2230154.contigs.RAST.CDS.826, ERR2230154.contigs.RAST.CDS.1364, ERR2230154.contigs.RAST.CDS.715, ERR2230154.contigs.RAST.CDS.2481, ERR2230154.contigs.RAST.CDS.159, ERR2230154.contigs.RAST.CDS.2841, ERR2230154.contigs.RAST.CDS.2586